One subsystem of Escherichia_coli (ChildrenGutMicrobialGEMs), a genome-scale metabolic model of Escherichia coli: 6 reactions.

1. sn-Glycero-3-phosphoethanolamine glycerophosphohydrolase, EC 3.1.4.2
   H2O + Glycerophosphoethanolamine → Glycerol-3-phosphate + Aminoethanol  (cytosol)

2. sn-Glycerol-3-phosphate:(acceptor) 2-oxidoreductase, EC 1.1.5.3
   Glycerol-3-phosphate + FAD ⇌ Glycerone-phosphate + FADH2  (cytosol)

3. sn-Glycerol-3-phosphate:NADP+ 2-oxidoreductase, EC 1.1.1.261
   NADP + Glycerol-3-phosphate ⇌ H+ + NADPH + Glycerone-phosphate  (cytosol)

4. sn-Glycerol-3-phosphate:NAD+ 2-oxidoreductase, EC 1.1.1.261
   NAD + Glycerol-3-phosphate ⇌ H+ + NADH + Glycerone-phosphate  (cytosol)

5. Ethanolamine ammonia-lyase, EC 4.3.1.7
   Aminoethanol → Acetaldehyde + NH3  (cytosol)

6. sn-Glycero-3-phosphocholine glycerophosphohydrolase, EC 3.1.4.2
   H2O + Glycerophosphocholine → Glycerol-3-phosphate + Choline  (cytosol)

Subsystem: Glycerophospholipid metabolism